Valine, leucine and isoleucine biosynthesis in an organism or community that the file does not name
Subsystem of BF_LR (itsamit/BovineGut), a genome-scale metabolic model of an organism or community that the file does not name. It holds 25 reactions and 6 genes.
The model file names no subsystems; reactions are grouped by the subsystem or pathway that their identifiers have in BiGG, VMH, KEGG or MetaCyc, so a group may be only a fragment of its pathway.

1. 3-Isopropylmalate hydro-lyase (rxn02811_c0bf), EC 4.2.1.33
   3-Isopropylmalate ⇌ 2-Isopropylmaleate + H2O  (c0bf)
   Genes: fig|6666666.1032887.peg.2235 or fig|6666666.1032887.peg.2234 or ((fig|6666666.1032887.peg.2234) and (fig|6666666.1032887.peg.2235))

2. 2-Isopropylmalate hydro-lyase (rxn02789_c0bf), EC 4.2.1.33
   2-Isopropylmalate ⇌ H2O + 2-Isopropylmaleate  (c0bf)
   Genes: fig|6666666.1032887.peg.2235 or fig|6666666.1032887.peg.2234 or ((fig|6666666.1032887.peg.2234) and (fig|6666666.1032887.peg.2235))

3. 3-Isopropylmalate:NAD+ oxidoreductase (rxn03062_c0bf), EC 1.1.1.85
   NAD + 3-Isopropylmalate ⇌ 2-isopropyl-3-oxosuccinate + NADH + H+  (c0bf)
   Genes: fig|6666666.1032887.peg.37 or fig|6666666.1032887.peg.37

4. 2-Oxo-4-methyl-3-carboxypentanoate decarboxylation (rxn01208_c0bf)
   H+ + 2-isopropyl-3-oxosuccinate → 4MOP + CO2  (c0bf)
   Genes: fig|6666666.1032887.peg.37

5. 2 3 Dihydroxy 3 methylpentanoate hydro lyase (rxn03437_c0bf), EC 4.2.1.9
   2,3-Dihydroxy-3-methylvalerate → H2O + 3MOP  (c0bf)
   Genes: fig|6666666.1032887.peg.35 or fig|6666666.1032887.peg.3503

6. 2R 3S 3 methylmalate NAD plus oxidoreductase (rxn00735_c0bf), EC 1.1.1.85
   NADH + CO2 + 2-Oxobutyrate ⇌ D-erythro-3-Methylmalate + NAD  (c0bf)
   Genes: fig|6666666.1032887.peg.37

7. rxn02751 (rxn02751_c0bf)
   Citraconate + H2O ⇌ D-erythro-3-Methylmalate  (c0bf)

8. (R)-2,3-Dihydroxy-3-methylpentanoate:NADP+ oxidoreductase (isomerizing) (rxn03435_c0bf), EC 1.1.1.86
   NADP + 2,3-Dihydroxy-3-methylvalerate ⇌ (R)-3-Hydroxy-3-methyl-2-oxopentanoate + NADPH + H+  (c0bf)

9. (S)-2-Aceto-2-hydroxybutanoate:NADP+ oxidoreductase (isomerizing) (rxn03436_c0bf), EC 1.1.1.86, 5.4.99.3
   2-Aceto-2-hydroxybutanoate ⇌ (R)-3-Hydroxy-3-methyl-2-oxopentanoate  (c0bf)

10. (R)-2-Methylmalate hydro-lyase (rxn02749_c0bf), EC 4.2.1.35
   H2O + Citraconate ⇌ D-Citramalate  (c0bf)

11. rxn05109 (rxn05109_c0bf), EC 2.3.1.182
   H2O + Pyruvate + Acetyl-CoA → CoA + H+ + D-Citramalate  (c0bf)

12. (R)-2,3-Dihydroxy-3-methylbutanoate hydro-lyase (rxn15467_c0bf), EC 4.2.1.9
   (2R)-2,3-dihydroxy-3-methylbutanoate → H2O + 3-Methyl-2-oxobutanoate  (c0bf)

13. acetyl CoA 3 methyl 2 oxobutanoate C acetyltransferase thioester hydrolysing carboxymethyl forming (rxn00902_c0bf), EC 2.3.3.13, 4.1.3.12
   H2O + Acetyl-CoA + 3-Methyl-2-oxobutanoate → 2-Isopropylmalate + CoA + H+  (c0bf)
   Genes: fig|6666666.1032887.peg.1500

14. pyruvate:pyruvate acetaldehydetransferase (decarboxylating) (rxn15021_c0bf), EC 2.2.1.6, 4.1.3.18
   2 Pyruvate + H+ → CO2 + (2S)-2-hydroxy-2-methyl-3-oxobutanoate  (c0bf)

15. (R)-2,3-Dihydroxy-3-methylbutanoate hydro-lyase (rxn15467_c0lr), EC 4.2.1.9
   (2R)-2,3-dihydroxy-3-methylbutanoate → H2O + 3-Methyl-2-oxobutanoate  (c0lr)

16. acetyl-CoA:3-methyl-2-oxobutanoate C-acetyltransferase (thioester-hydrolysing, carboxymethyl-forming) (rxn00902_c0lr), EC 2.3.3.13, 4.1.3.12
   H2O + Acetyl-CoA + 3-Methyl-2-oxobutanoate → 2-Isopropylmalate + CoA + H+  (c0lr)

17. pyruvate:pyruvate acetaldehydetransferase (decarboxylating) (rxn15021_c0lr), EC 2.2.1.6, 4.1.3.18
   2 Pyruvate + H+ → CO2 + (2S)-2-hydroxy-2-methyl-3-oxobutanoate  (c0lr)

18. (R)-2,3-Dihydroxy-3-methylpentanoate hydro-lyase (rxn03437_c0lr), EC 4.2.1.9
   2,3-Dihydroxy-3-methylvalerate → H2O + 3MOP  (c0lr)

19. (R)-2,3-Dihydroxy-3-methylpentanoate:NADP+ oxidoreductase (isomerizing) (rxn03435_c0lr), EC 1.1.1.86
   NADP + 2,3-Dihydroxy-3-methylvalerate ⇌ (R)-3-Hydroxy-3-methyl-2-oxopentanoate + NADPH + H+  (c0lr)

20. (S)-2-Aceto-2-hydroxybutanoate:NADP+ oxidoreductase (isomerizing) (rxn03436_c0lr), EC 1.1.1.86, 5.4.99.3
   2-Aceto-2-hydroxybutanoate ⇌ (R)-3-Hydroxy-3-methyl-2-oxopentanoate  (c0lr)

21. rxn02751 (rxn02751_c0lr)
   Citraconate + H2O ⇌ D-erythro-3-Methylmalate  (c0lr)

22. (2R,3S)-3-methylmalate:NAD+ oxidoreductase (rxn00735_c0lr), EC 1.1.1.85
   D-erythro-3-Methylmalate + NAD → NADH + CO2 + 2-Oxobutyrate  (c0lr)

23. pyruvate:2-oxobutanoate acetaldehydetransferase (decarboxylating) (rxn08043_c0lr), EC 2.2.1.6
   Pyruvate + H+ + 2-Oxobutyrate → CO2 + 2-Aceto-2-hydroxybutanoate  (c0lr)

24. (R)-2-Methylmalate hydro-lyase (rxn02749_c0lr), EC 4.2.1.35
   H2O + Citraconate ⇌ D-Citramalate  (c0lr)

25. rxn05109 (rxn05109_c0lr), EC 2.3.1.182
   H2O + Pyruvate + Acetyl-CoA → CoA + H+ + D-Citramalate  (c0lr)

Genes: fig|6666666.1032887.peg.1500, fig|6666666.1032887.peg.2235, fig|6666666.1032887.peg.2234, fig|6666666.1032887.peg.37, fig|6666666.1032887.peg.35, fig|6666666.1032887.peg.3503